Selenocompound metabolism - Paenibacillus sp. IHB B 3084
KEGG pathway paih00450
Organism: Paenibacillus sp. IHB B 3084 (Prokaryotes > Bacteria > Bacilli > Paenibacillus)
Derived from the reference map by orthology, which does not show that the pathway is active here.
Class: Metabolism > Metabolism of other amino acids

Reactions
- L-Selenocysteine => L-Alanine + Hydrogen selenide. L-Selenocysteine + Reduced acceptor <=> Hydrogen selenide + L-Alanine + Acceptor (R03599, EC 4.4.1.16). Catalysed by cysteine desulfurase / selenocysteine lyase: ASL14_03305.
- Selenate => Adenylyl selenate. ATP + Selenate <=> Diphosphate + Adenylyl selenate (R04929, EC 2.7.7.4). Catalysed by sulfate adenylyltransferase: sat (ASL14_15560).
- L-Selenocysteine => L-Selenocystathionine. O-Phosphorylhomoserine + L-Selenocysteine <=> L-Selenocystathionine + Orthophosphate (R04944, EC 2.5.1.48). Catalysed by cystathionine gamma-synthase: ASL14_03950.
- L-Selenocystathionine => Selenohomocysteine. L-Selenocystathionine + H2O <=> Selenohomocysteine + Ammonia + Pyruvate (R04941, EC 4.4.1.13). Catalysed by cysteine-S-conjugate beta-lyase: ASL14_03945.
- Selenohomocysteine => L-Selenomethionine. Selenohomocysteine + 5-Methyltetrahydropteroyltri-L-glutamate <=> L-Selenomethionine + Tetrahydropteroyltri-L-glutamate (R09365, EC 2.1.1.13, 2.1.1.14). Catalysed by 5-methyltetrahydropteroyltriglutamate--homocysteine methyltransferase: ASL14_13875; methionine synthase / methylenetetrahydrofolate reductase (NADH): ASL14_22440.
- L-Selenocysteine => L-Selenocystathionine. O-Succinyl-L-homoserine + L-Selenocysteine <=> L-Selenocystathionine + Succinate (R04946, EC 2.5.1.48). Catalysed by cystathionine gamma-synthase: ASL14_03950.
- Selenite => Hydrogen selenide. Hydrogen selenide + 3 NADP+ + 3 H2O <=> Selenite + 3 NADPH + 5 H+ (R03596, EC 1.8.1.9). Catalysed by thioredoxin reductase (NADPH): ASL14_00725, ASL14_03620, ASL14_10980, ASL14_16600.
- Methylselenic acid => Methaneselenol. 2 NADPH + 2 H+ + Methylselenic acid <=> 2 NADP+ + 2 H2O + Methaneselenol (R09372, EC 1.8.1.9). Catalysed by thioredoxin reductase (NADPH): ASL14_00725, ASL14_03620, ASL14_10980, ASL14_16600.
